Pathway: Selenocompound metabolism - Ruegeria sp. TM1040
KEGG pathway sit00450
Organism: Ruegeria sp. TM1040 (Prokaryotes > Bacteria > Alphaproteobacteria > Ruegeria)
Genes are placed on KEGG's reference pathway by orthology. The organism may not use every step.
Class: Metabolism > Metabolism of other amino acids

Reactions
- L-Selenocysteine => L-Alanine + Hydrogen selenide. L-Selenocysteine + Reduced acceptor <=> Hydrogen selenide + L-Alanine + Acceptor (R03599, EC 4.4.1.16). Catalysed by cysteine desulfurase / selenocysteine lyase: TM1040_1249.
- Hydrogen selenide => Selenophosphoric acid. ATP + Hydrogen selenide + H2O <=> AMP + Selenophosphoric acid + Orthophosphate (R03595, EC 2.7.9.3). Catalysed by selenide, water dikinase: TM1040_1544.
- Selenate => Adenylyl selenate. ATP + Selenate <=> Diphosphate + Adenylyl selenate (R04929, EC 2.7.7.4). Catalysed by sulfate adenylyltransferase: TM1040_0612.
- L-Selenocystathionine => Selenohomocysteine. L-Selenocystathionine + H2O <=> Selenohomocysteine + Ammonia + Pyruvate (R04941, EC 4.4.1.13). Catalysed by cysteine-S-conjugate beta-lyase: aminotransferase (TM1040_2581).
- Selenohomocysteine => L-Selenomethionine. Selenohomocysteine + 5-Methyltetrahydropteroyltri-L-glutamate <=> L-Selenomethionine + Tetrahydropteroyltri-L-glutamate (R09365, EC 2.1.1.13). Catalysed by 5-methyltetrahydrofolate--homocysteine methyltransferase: TM1040_1186, TM1040_1468, TM1040_3617, TM1040_3618.
- L-Selenomethionine => Methaneselenol. L-Selenomethionine + H2O <=> Methaneselenol + Ammonia + 2-Oxobutanoate (R04770, EC 4.4.1.11). Catalysed by methionine-gamma-lyase: TM1040_2737.
- L-Selenomethionine => Selenomethionyl-tRNA(Met). ATP + L-Selenomethionine + tRNA(Met) <=> AMP + Diphosphate + Selenomethionyl-tRNA(Met) (R04773, EC 6.1.1.10). Catalysed by methionyl-tRNA synthetase: TM1040_2197.
- Selenite => Hydrogen selenide. Hydrogen selenide + 3 NADP+ + 3 H2O <=> Selenite + 3 NADPH + 5 H+ (R03596, EC 1.8.1.9). Catalysed by thioredoxin reductase (NADPH): TM1040_0614.
- Methylselenic acid => Methaneselenol. 2 NADPH + 2 H+ + Methylselenic acid <=> 2 NADP+ + 2 H2O + Methaneselenol (R09372, EC 1.8.1.9). Catalysed by thioredoxin reductase (NADPH): TM1040_0614.
